# Inositol phosphate metabolism - Bifidobacterium bifidum PRL2010
KEGG pathway bbp00562
Organism: Bifidobacterium bifidum PRL2010 (Prokaryotes > Bacteria > Actinomycetota > Bifidobacterium)
Projected from a reference pathway through KEGG orthologs, so not all of it need apply to this organism.
Class: Metabolism > Carbohydrate metabolism

Reactions
- 1D-myo-Inositol 3-phosphate => myo-Inositol. 1D-myo-Inositol 3-phosphate + H2O <=> myo-Inositol + Orthophosphate (R01187, EC 3.1.3.25). Catalysed by myo-inositol-1(or 4)-monophosphatase: BBPR_0632.
- Inositol 1-phosphate => myo-Inositol. Inositol 1-phosphate + H2O <=> myo-Inositol + Orthophosphate (R01185, EC 3.1.3.25). Catalysed by myo-inositol-1(or 4)-monophosphatase: BBPR_0632.
- myo-Inositol <=> 2,4,6/3,5-Pentahydroxycyclohexanone. myo-Inositol + NAD+ <=> 2,4,6/3,5-Pentahydroxycyclohexanone + NADH + H+ (R01183, EC 1.1.1.18). Catalysed by myo-inositol 2-dehydrogenase / D-chiro-inositol 1-dehydrogenase: BBPR_1400.
- Glycerone phosphate => D-Glyceraldehyde 3-phosphate. D-Glyceraldehyde 3-phosphate <=> Glycerone phosphate (R01015, EC 5.3.1.1). Catalysed by triosephosphate isomerase (TIM): tpi (BBPR_1037).
- myo-Inositol 4-phosphate => myo-Inositol. myo-Inositol 4-phosphate + H2O <=> myo-Inositol + Orthophosphate (R01186, EC 3.1.3.25). Catalysed by myo-inositol-1(or 4)-monophosphatase: BBPR_0632.
- 1D-chiro-Inositol <=> 1-Keto-D-chiro-inositol. 1D-chiro-Inositol + NAD+ <=> 1-Keto-D-chiro-inositol + NADH + H+ (R09951, EC 1.1.1.369). Catalysed by myo-inositol 2-dehydrogenase / D-chiro-inositol 1-dehydrogenase: BBPR_1400.
